A KEGG organism pathway
Organism: Flavobacterium bizetiae (Prokaryotes > Bacteria > Bacteroidota > Flavobacterium) (part 2 of 2)
Derived from the reference map by orthology, which does not show that the pathway is active here.

[Reaction sequence 12]
7. N1-(5-Phospho-alpha-D-ribosyl)-5,6-dimethylbenzimidazole => alpha-Ribazole. N1-(5-Phospho-alpha-D-ribosyl)-5,6-dimethylbenzimidazole + H2O <=> alpha-Ribazole + Orthophosphate (R04594, EC 3.1.3.73). Catalysed by alpha-ribazole phosphatase: cobC (L0669_00510).
8. Adenosine-GDP-cobinamide + alpha-Ribazole => Cobamide coenzyme. Cobamide coenzyme + GMP <=> Adenosine-GDP-cobinamide + alpha-Ribazole (R05223, EC 2.7.8.26). Catalysed by adenosylcobinamide-GDP ribazoletransferase: L0669_00505.

[Reaction sequence 13 (genes listed for only part of it)]
1. L-Glutamyl-tRNA(Glu) => (S)-4-Amino-5-oxopentanoate. Reaction R04109 (hemA), as in step 2 of reaction sequence 1.
2. (S)-4-Amino-5-oxopentanoate => 5-Aminolevulinate. Reaction R02272 (hemL), as in step 3 of reaction sequence 1.
3. 5-Aminolevulinate => Porphobilinogen. Reaction R00036 (hemB), as in step 4 of reaction sequence 1.
4. Porphobilinogen => Hydroxymethylbilane. Reaction R00084 (hemC), as in step 5 of reaction sequence 1.
5. Hydroxymethylbilane => Uroporphyrinogen III. Reaction R03165 (L0669_02905, L0669_04835), as in step 6 of reaction sequence 1.
6. Uroporphyrinogen III => Precorrin 2. 2 S-Adenosyl-L-methionine + Uroporphyrinogen III <=> 2 S-Adenosyl-L-homocysteine + Precorrin 2 (R03194, EC 2.1.1.107). Catalysed by uroporphyrin-III C-methyltransferase: cobA (L0669_07770), cobA (L0669_20900).
7. Precorrin 2 => Sirohydrochlorin. Precorrin 2 + NAD+ <=> Sirohydrochlorin + NADH + H+ (R03947, EC 1.3.1.76). Catalysed by precorrin-2 dehydrogenase: L0669_07775.
8. Sirohydrochlorin => Siroheme. Reaction R02864. No gene is listed for this step.

[Reaction sequence 14 (genes listed for only part of it)]
1. L-Tryptophan => L-Formylkynurenine. L-Tryptophan + Oxygen <=> L-Formylkynurenine (R00678, EC 1.13.11.11). Catalysed by tryptophan 2,3-dioxygenase: L0669_03705.
2. L-Formylkynurenine => L-Kynurenine. Reaction R01959. No gene is listed for this step.
3. L-Kynurenine => 3-Hydroxy-L-kynurenine. L-Kynurenine + Oxygen + NADPH + H+ <=> 3-Hydroxy-L-kynurenine + NADP+ + H2O (R01960, EC 1.14.13.9). Catalysed by kynurenine 3-monooxygenase: L0669_02570.
4. 3-Hydroxy-L-kynurenine => 3-Hydroxyanthranilate. 3-Hydroxy-L-kynurenine + H2O <=> 3-Hydroxyanthranilate + L-Alanine (R02668, EC 3.7.1.3). Catalysed by kynureninase: kynU (L0669_02630).
5. 3-Hydroxyanthranilate => 2-Amino-3-carboxymuconate semialdehyde. 3-Hydroxyanthranilate + Oxygen <=> 2-Amino-3-carboxymuconate semialdehyde (R02665, EC 1.13.11.6). Catalysed by 3-hydroxyanthranilate 3,4-dioxygenase: L0669_06225.
6. 2-Amino-3-carboxymuconate semialdehyde => Quinolinate. Quinolinate + H2O <=> 2-Amino-3-carboxymuconate semialdehyde (R04293). Non-enzymatic.
7. Quinolinate => Nicotinate D-ribonucleotide. Reaction R03348 (nadC), as in step 3 of reaction sequence 3.
8. Nicotinate D-ribonucleotide => Deamino-NAD+. Reaction R03005 (L0669_03775), as in step 4 of reaction sequence 3.
9. Deamino-NAD+ => NAD+. Reaction R00189 (nadE), as in step 5 of reaction sequence 3.

[Reaction sequence 15 (genes listed for only part of it)]
1. Sulfur-carrier protein => Adenylyl-[sulfur-carrier protein]. Reaction R07459. No gene is listed for this step.
2. Adenylyl-[sulfur-carrier protein] => Thiocarboxy-[sulfur-carrier protein]. Reaction R07461. No gene is listed for this step.
3. New starting compound: L-Tyrosine => Iminoglycine. L-Tyrosine + S-Adenosyl-L-methionine + Reduced acceptor <=> Iminoglycine + 4-Cresol + 5'-Deoxyadenosine + L-Methionine + Acceptor (R10246, EC 4.1.99.19). Catalysed by 2-iminoacetate synthase: thiH (L0669_08285).
4. 1-Deoxy-D-xylulose 5-phosphate + Iminoglycine + Thiocarboxy-[sulfur-carrier protein] => 2-[(2R,5Z)-2-Carboxy-4-methylthiazol-5(2H)-ylidene]ethyl phosphate. 1-Deoxy-D-xylulose 5-phosphate + Iminoglycine + Thiocarboxy-[sulfur-carrier protein] <=> 2-[(2R,5Z)-2-Carboxy-4-methylthiazol-5(2H)-ylidene]ethyl phosphate + Sulfur-carrier protein + 2 H2O (R10247, EC 2.8.1.10). Catalysed by thiazole synthase: L0669_08290.
5. 2-[(2R,5Z)-2-Carboxy-4-methylthiazol-5(2H)-ylidene]ethyl phosphate => 2-(2-Carboxy-4-methylthiazol-5-yl)ethyl phosphate. Reaction R09977. No gene is listed for this step.
6. New starting compound: Aminoimidazole ribotide => 4-Amino-2-methyl-5-(phosphooxymethyl)pyrimidine. Aminoimidazole ribotide + S-Adenosyl-L-methionine <=> 4-Amino-2-methyl-5-(phosphooxymethyl)pyrimidine + 5'-Deoxyadenosine + L-Methionine + Formate + CO (R03472, EC 4.1.99.17). Catalysed by phosphomethylpyrimidine synthase: thiC (L0669_08310).
7. 4-Amino-2-methyl-5-(phosphooxymethyl)pyrimidine => 4-Amino-5-hydroxymethyl-2-methylpyrimidine diphosphate. ATP + 4-Amino-2-methyl-5-(phosphooxymethyl)pyrimidine <=> ADP + 4-Amino-5-hydroxymethyl-2-methylpyrimidine diphosphate (R04509, EC 2.7.4.7). Catalysed by hydroxymethylpyrimidine/phosphomethylpyrimidine kinase: L0669_08300.
8. 4-Amino-5-hydroxymethyl-2-methylpyrimidine diphosphate + 2-(2-Carboxy-4-methylthiazol-5-yl)ethyl phosphate => Thiamin monophosphate. 4-Amino-5-hydroxymethyl-2-methylpyrimidine diphosphate + 2-(2-Carboxy-4-methylthiazol-5-yl)ethyl phosphate <=> Thiamin monophosphate + Diphosphate + CO2 (R10712, EC 2.5.1.3). Catalysed by thiamine-phosphate pyrophosphorylase: L0669_08295, L0669_08305.
9. Thiamin monophosphate => Thiamin diphosphate. ATP + Thiamin monophosphate <=> ADP + Thiamin diphosphate (R00617, EC 2.7.4.16). Catalysed by thiamine-monophosphate kinase: thiL (L0669_04030).

[Reaction sequence 16]
1. L-Glutamine => Carbamoyl phosphate. 2 ATP + L-Glutamine + HCO3- + H2O <=> 2 ADP + Orthophosphate + L-Glutamate + Carbamoyl phosphate (R00575, EC 6.3.5.5). Catalysed by carbamoyl-phosphate synthase large subunit: carB (L0669_00560); carbamoyl-phosphate synthase small subunit: carA (L0669_01855).
2. Carbamoyl phosphate => N-Carbamoyl-L-aspartate. Carbamoyl phosphate + L-Aspartate <=> Orthophosphate + N-Carbamoyl-L-aspartate (R01397, EC 2.1.3.2). Catalysed by aspartate carbamoyltransferase catalytic subunit: L0669_20230.
3. N-Carbamoyl-L-aspartate => (S)-Dihydroorotate. (S)-Dihydroorotate + H2O <=> N-Carbamoyl-L-aspartate (R01993, EC 3.5.2.3). Catalysed by dihydroorotase: L0669_02890, L0669_12525.
4. (S)-Dihydroorotate => Orotate. (S)-Dihydroorotate + Quinone <=> Orotate + Hydroquinone (R01868, EC 1.3.5.2). Catalysed by dihydroorotate dehydrogenase: L0669_11340.
5. Orotate + 5-Phospho-alpha-D-ribose 1-diphosphate => Orotidine 5'-phosphate. Orotidine 5'-phosphate + Diphosphate <=> Orotate + 5-Phospho-alpha-D-ribose 1-diphosphate (R01870, EC 2.4.2.10). Catalysed by orotate phosphoribosyltransferase: pyrE (L0669_13545).
6. Orotidine 5'-phosphate => UMP. Orotidine 5'-phosphate <=> UMP + CO2 (R00965, EC 4.1.1.23). Catalysed by orotidine-5'-phosphate decarboxylase: pyrF (L0669_11830).

[Reaction sequence 17 (genes listed for only part of it)]
1. Malonyl-[acyl-carrier protein] => Malonyl-[acp] methyl ester. Reaction R09543. No gene is listed for this step.
2. Malonyl-[acp] methyl ester => 3-Ketoglutaryl-[acp] methyl ester. Malonyl-[acp] methyl ester + Malonyl-[acyl-carrier protein] <=> 3-Ketoglutaryl-[acp] methyl ester + CO2 + Acyl-carrier protein (R10115, EC 2.3.1.179, 2.3.1.41). Catalysed by 3-oxoacyl-[acyl-carrier-protein] synthase I: L0669_05540, L0669_05560, L0669_05630, L0669_17965; 3-oxoacyl-[acyl-carrier-protein] synthase II: fabF (L0669_05870).
3. 3-Ketoglutaryl-[acp] methyl ester => 3-Hydroxyglutaryl-[acp] methyl ester. 3-Ketoglutaryl-[acp] methyl ester + NADPH + H+ <=> 3-Hydroxyglutaryl-[acp] methyl ester + NADP+ (R10116, EC 1.1.1.100). Catalysed by 3-oxoacyl-[acyl-carrier protein] reductase: fabG (L0669_05635), L0669_08130, L0669_08135, fabG (L0669_16415).
4. 3-Hydroxyglutaryl-[acp] methyl ester => Enoylglutaryl-[acp] methyl ester. 3-Hydroxyglutaryl-[acp] methyl ester <=> Enoylglutaryl-[acp] methyl ester + H2O (R10117, EC 4.2.1.59). Catalysed by 3-hydroxyacyl-[acyl-carrier-protein] dehydratase: L0669_05505, L0669_17960.
5. Enoylglutaryl-[acp] methyl ester => Glutaryl-[acp] methyl ester. Reaction R10118. No gene is listed for this step.
6. Glutaryl-[acp] methyl ester => 3-Ketopimeloyl-[acp] methyl ester. Glutaryl-[acp] methyl ester + Malonyl-[acyl-carrier protein] <=> 3-Ketopimeloyl-[acp] methyl ester + CO2 + Acyl-carrier protein (R10119, EC 2.3.1.179, 2.3.1.41). Catalysed by 3-oxoacyl-[acyl-carrier-protein] synthase I: L0669_05540, L0669_05560, L0669_05630, L0669_17965; 3-oxoacyl-[acyl-carrier-protein] synthase II: fabF.
7. 3-Ketopimeloyl-[acp] methyl ester => 3-Hydroxypimeloyl-[acp] methyl ester. 3-Ketopimeloyl-[acp] methyl ester + NADPH + H+ <=> 3-Hydroxypimeloyl-[acp] methyl ester + NADP+ (R10120, EC 1.1.1.100). Catalysed by 3-oxoacyl-[acyl-carrier protein] reductase: fabG, L0669_08130, L0669_08135.
8. 3-Hydroxypimeloyl-[acp] methyl ester => Enoylpimeloyl-[acp] methyl ester. 3-Hydroxypimeloyl-[acp] methyl ester <=> Enoylpimeloyl-[acp] methyl ester + H2O (R10121, EC 4.2.1.59). Catalysed by 3-hydroxyacyl-[acyl-carrier-protein] dehydratase: L0669_05505, L0669_17960.
9. Enoylpimeloyl-[acp] methyl ester => Pimeloyl-[acyl-carrier protein] methyl ester. Reaction R10122. No gene is listed for this step.
10. Pimeloyl-[acyl-carrier protein] methyl ester => Pimeloyl-[acyl-carrier protein]. Reaction R09725. No gene is listed for this step.

[Reaction sequence 18 (genes listed for only part of it)]
1. Tetrahydrofolate => 5,10-Methylenetetrahydrofolate. 5,10-Methylenetetrahydrofolate + Glycine + H2O <=> Tetrahydrofolate + L-Serine (R00945, EC 2.1.2.1). Catalysed by glycine hydroxymethyltransferase: L0669_14300.
2. 5,10-Methylenetetrahydrofolate <=> 5,10-Methenyltetrahydrofolate. 5,10-Methylenetetrahydrofolate + NADP+ <=> 5,10-Methenyltetrahydrofolate + NADPH (R01220, EC 1.5.1.5). Catalysed by methylenetetrahydrofolate dehydrogenase (NADP+) / methenyltetrahydrofolate cyclohydrolase: L0669_01260.
3. 5,10-Methenyltetrahydrofolate <=> 10-Formyltetrahydrofolate. 5,10-Methenyltetrahydrofolate + H2O <=> 10-Formyltetrahydrofolate + H+ (R01655, EC 3.5.4.9). Catalysed by methylenetetrahydrofolate dehydrogenase (NADP+) / methenyltetrahydrofolate cyclohydrolase: L0669_01260.
4. 10-Formyltetrahydrofolate => Tetrahydrofolate. Reaction R00943. No gene is listed for this step.

[Further reactions]
2-Methoxy-6-all-trans-polyprenyl-1,4-benzoquinol => 5-Methoxy-2-methyl-3-(all-trans-polyprenyl)benzene-1,4-diol. S-Adenosyl-L-methionine + 2-Methoxy-6-all-trans-polyprenyl-1,4-benzoquinol <=> S-Adenosyl-L-homocysteine + 5-Methoxy-2-methyl-3-(all-trans-polyprenyl)benzene-1,4-diol (R09737, EC 2.1.1.201). Catalysed by demethylmenaquinone methyltransferase / 2-methoxy-6-polyprenyl-1,4-benzoquinol methylase: ubiE.
Coproporphyrin III => Fe-coproporphyrin III. Fe-coproporphyrin III + 2 H+ <=> Coproporphyrin III + Fe2+ (R11329, EC 4.99.1.9). Catalysed by protoporphyrin/coproporphyrin ferrochelatase: hemH.
D-Fructose 6-phosphate => D-Mannose 6-phosphate. D-Mannose 6-phosphate <=> D-Fructose 6-phosphate (R00772, EC 5.3.1.8). Catalysed by mannose-6-phosphate isomerase: L0669_01385.
UDP-glucose => UDP-glucuronate. UDP-glucose + H2O + 2 NAD+ <=> UDP-glucuronate + 2 NADH + 2 H+ (R00286, EC 1.1.1.22). Catalysed by UDPglucose 6-dehydrogenase: L0669_01800.
beta-D-Glucuronoside => D-Glucuronate. H2O + beta-D-Glucuronoside <=> D-Glucuronate + Alcohol (R01478, EC 3.2.1.31). Catalysed by beta-glucuronidase: L0669_18660, L0669_21870.
2-Oxo-3-hydroxy-4-phosphobutanoate <=> O-Phospho-4-hydroxy-L-threonine. O-Phospho-4-hydroxy-L-threonine + 2-Oxoglutarate <=> 2-Oxo-3-hydroxy-4-phosphobutanoate + L-Glutamate (R05085, EC 2.6.1.52). Catalysed by phosphoserine aminotransferase: serC (L0669_12635).
3-Amino-2-oxopropyl phosphate => Pyridoxine phosphate. 3-Amino-2-oxopropyl phosphate + 1-Deoxy-D-xylulose 5-phosphate <=> Pyridoxine phosphate + Orthophosphate + 2 H2O (R05838, EC 2.6.99.2). Catalysed by pyridoxine 5-phosphate synthase: L0669_08785.
Pyridoxine phosphate => Pyridoxal phosphate. Pyridoxine phosphate + Oxygen <=> Hydrogen peroxide + Pyridoxal phosphate (R00278, EC 1.4.3.5). Catalysed by pyridoxamine 5'-phosphate oxidase: pdxH (L0669_20215).
Thiamin monophosphate => Thiamine. Thiamin monophosphate + H2O <=> Thiamine + Orthophosphate (R02135, EC 3.1.3.1). Catalysed by alkaline phosphatase: L0669_09090, L0669_22195.
Thiamine => Thiamin diphosphate. ATP + Thiamine <=> AMP + Thiamin diphosphate (R00619, EC 2.7.6.2). Catalysed by thiamine pyrophosphokinase: L0669_11145.
GTP => (8S)-3',8-Cyclo-7,8-dihydroguanosine 5'-triphosphate. GTP + S-Adenosyl-L-methionine + Reduced acceptor <=> (8S)-3',8-Cyclo-7,8-dihydroguanosine 5'-triphosphate + 5'-Deoxyadenosine + L-Methionine + Acceptor (R09394, EC 4.1.99.22). Catalysed by GTP 3',8-cyclase: moaA (L0669_20870).
Precursor Z => Molybdopterin. Precursor Z + 2 Thiocarboxy-[sulfur-carrier protein] <=> Molybdopterin + 2 Sulfur-carrier protein (R09395, EC 2.8.1.12). Catalysed by molybdopterin synthase catalytic subunit: L0669_20880.
Adenylated molybdopterin => Molybdoenzyme molybdenum cofactor. Adenylated molybdopterin + Molybdate <=> Molybdoenzyme molybdenum cofactor + AMP + H2O (R09735, EC 2.10.1.1). Catalysed by molybdopterin molybdotransferase: L0669_20915.
3-Aminopropanal => beta-Alanine. 3-Aminopropanal + NAD+ + H2O <=> beta-Alanine + NADH + H+ (R00904, EC 1.2.1.3). Catalysed by aldehyde dehydrogenase (NAD+): L0669_08445, L0669_21380.
8-Amino-7-(carboxyamino)nonanoate => Dethiobiotin. 8-Amino-7-(carboxyamino)nonanoate + ATP <=> Dethiobiotin + ADP + Orthophosphate (R12934, EC 6.3.3.3). Catalysed by dethiobiotin synthetase: bioD.
Chorismate => 4-Amino-4-deoxychorismate. Chorismate + L-Glutamine <=> 4-Amino-4-deoxychorismate + L-Glutamate (R01716, EC 2.6.1.85). Catalysed by para-aminobenzoate synthetase component I: L0669_10875.
Phylloquinone => Phylloquinol. Phylloquinone + NADH + H+ <=> Phylloquinol + NAD+ (R03816, EC 1.6.5.2). Catalysed by NAD(P)H dehydrogenase (quinone): L0669_10115, L0669_20165.
Heme => Heme O. Heme + H2O + trans,trans-Farnesyl diphosphate <=> Heme O + Diphosphate (R07411, EC 2.5.1.141). Catalysed by heme o synthase: cyoE (L0669_08600).
Heme O => Heme A. Heme O + H2O + 2 Acceptor <=> Heme A + 2 Reduced acceptor (R07412, EC 1.17.99.9). Catalysed by heme a synthase: L0669_22790.
GTP => 7,8-Dihydroneopterin 3'-triphosphate. GTP + H2O <=> 7,8-Dihydroneopterin 3'-triphosphate + Formate (R00424, EC 3.5.4.16). Catalysed by GTP cyclohydrolase IA: folE.
7,8-Dihydroneopterin 3'-triphosphate => 6-Pyruvoyltetrahydropterin. 7,8-Dihydroneopterin 3'-triphosphate <=> 6-Pyruvoyltetrahydropterin + Triphosphate (R04286, EC 4.2.3.12). Catalysed by 6-pyruvoyltetrahydropterin/6-carboxytetrahydropterin synthase: L0669_01395, L0669_03140.
4-Methyl-5-(2-phosphooxyethyl)thiazole + 4-Amino-5-hydroxymethyl-2-methylpyrimidine diphosphate => Thiamin monophosphate. 4-Amino-5-hydroxymethyl-2-methylpyrimidine diphosphate + 4-Methyl-5-(2-phosphooxyethyl)thiazole <=> Diphosphate + Thiamin monophosphate (R03223, EC 2.5.1.3). Catalysed by thiamine-phosphate pyrophosphorylase: L0669_08295, L0669_08305.
Menaquinone => Menaquinol. Menaquinone + H+ + NADH <=> Menaquinol + NAD+ (R02964, EC 1.6.5.2). Catalysed by NAD(P)H dehydrogenase (quinone): L0669_10115, L0669_20165.
NAD+ => NADP+. ATP + NAD+ <=> ADP + NADP+ (R00104, EC 2.7.1.23). Catalysed by NAD+ kinase: L0669_08775.
Dihydrofolate <=> Folate. Dihydrofolate + NAD+ <=> Folate + NADH + H+ (R02235, EC 1.5.1.3). Catalysed by dihydrofolate reductase: L0669_07565.
Folate => Tetrahydrofolate. Tetrahydrofolate + 2 NAD+ <=> Folate + 2 NADH + 2 H+ (R00937, EC 1.5.1.3). Catalysed by dihydrofolate reductase: L0669_07565.
Tetrahydrofolate <=> THF-L-glutamate. ATP + Tetrahydrofolate + L-Glutamate <=> ADP + Orthophosphate + THF-L-glutamate (R00942, EC 6.3.2.17). Catalysed by dihydrofolate synthase / folylpolyglutamate synthase: L0669_02350.
Folate => Tetrahydrofolate. Tetrahydrofolate + 2 NADP+ <=> Folate + 2 NADPH + 2 H+ (R00940, EC 1.5.1.3). Catalysed by dihydrofolate reductase: L0669_07565.
Dihydrofolate <=> Folate. Dihydrofolate + NADP+ <=> Folate + NADPH + H+ (R02236, EC 1.5.1.3). Catalysed by dihydrofolate reductase: L0669_07565.
4-Amino-5-hydroxymethyl-2-methylpyrimidine => 4-Amino-2-methyl-5-(phosphooxymethyl)pyrimidine. ATP + 4-Amino-5-hydroxymethyl-2-methylpyrimidine <=> ADP + 4-Amino-2-methyl-5-(phosphooxymethyl)pyrimidine (R03471, EC 2.7.1.49). Catalysed by hydroxymethylpyrimidine/phosphomethylpyrimidine kinase: L0669_08300.
Enzyme N6-(dihydrolipoyl)lysine <=> Enzyme N6-(lipoyl)lysine. Enzyme N6-(dihydrolipoyl)lysine + NAD+ <=> Enzyme N6-(lipoyl)lysine + NADH + H+ (R07618, EC 1.8.1.4). Catalysed by dihydrolipoyl dehydrogenase: lpdA (L0669_10855), lpdA (L0669_14425), lpdA (L0669_21135).
L-Methionine => S-Adenosyl-L-methionine. Orthophosphate + Diphosphate + S-Adenosyl-L-methionine <=> ATP + L-Methionine + H2O (R00177, EC 2.5.1.6). Catalysed by S-adenosylmethionine synthetase: metK (L0669_07675).
Nicotinate => Nicotinate D-ribonucleotide. Nicotinate D-ribonucleotide + Diphosphate + ADP + Orthophosphate <=> Nicotinate + 5-Phospho-alpha-D-ribose 1-diphosphate + ATP + H2O + H+ (R01724, EC 6.3.4.21). Catalysed by nicotinate phosphoribosyltransferase: pncB (L0669_12680).
Cob(I)alamin => Cobamide coenzyme. ATP + Cob(I)alamin <=> Triphosphate + Cobamide coenzyme (R01492, EC 2.5.1.17). Catalysed by cob(I)alamin adenosyltransferase: L0669_23335.
3-(4-Hydroxyphenyl)pyruvate => Homogentisate. 3-(4-Hydroxyphenyl)pyruvate + Oxygen <=> Homogentisate + CO2 (R02521, EC 1.13.11.27). Catalysed by 4-hydroxyphenylpyruvate dioxygenase: hppD (L0669_03695).
L-Cysteine => [Enzyme]-S-sulfanylcysteine. [Enzyme]-cysteine + L-Cysteine <=> [Enzyme]-S-sulfanylcysteine + L-Alanine (R07460, EC 2.8.1.7). Catalysed by cysteine desulfurase: L0669_12985, L0669_18685.
7,8-Dihydrobiopterin => Tetrahydrobiopterin. Tetrahydrobiopterin + NADP+ <=> 7,8-Dihydrobiopterin + NADPH + H+ (R11765, EC 1.5.1.3). Catalysed by dihydrofolate reductase: L0669_07565.
THF-polyglutamate <=> THF-polyglutamate. ATP + THF-polyglutamate(n) + L-Glutamate <=> ADP + Orthophosphate + THF-polyglutamate(n+1) (R04241, EC 6.3.2.17). Catalysed by dihydrofolate synthase / folylpolyglutamate synthase: L0669_02350.

This pathway is Biosynthesis of cofactors - Flavobacterium bizetiae.
KEGG pathway fbi01240

[Modules complete in this genome]
Adenine ribonucleotide biosynthesis, IMP => ADP,ATP (M00049)
Pyrimidine ribonucleotide biosynthesis, UMP => UDP/UTP,CDP/CTP (M00052)
NAD biosynthesis, aspartate => quinolinate => NAD (M00115)
Pantothenate biosynthesis, valine/L-aspartate => pantothenate (M00119)
Coenzyme A biosynthesis, pantothenate => CoA (M00120)
Heme biosynthesis, plants and bacteria, glutamate => heme (M00121)
Biotin biosynthesis, pimeloyl-ACP/CoA => biotin (M00123)
Lipoic acid biosynthesis, plants and bacteria, octanoyl-ACP => dihydrolipoyl-E2/H (M00881)
